Pathway: Arginine biosynthesis - Thalassospira sp. B30-1
KEGG pathway thad00220
Organism: Thalassospira sp. B30-1 (Prokaryotes > Bacteria > Alphaproteobacteria > Thalassospira)
Projected from a reference pathway through KEGG orthologs, so not all of it need apply to this organism.
Only part of this genome's gene assignments is listed here.
Class: Metabolism > Amino acid metabolism

Ornithine-ammonia cycle (module M00978, partly present)
(1) Ammonia => L-Glutamine. ATP + L-Glutamate + Ammonia <=> ADP + Orthophosphate + L-Glutamine (R00253, EC 6.3.1.2). Catalysed by glutamine synthetase: IT971_11420.
(2) L-Glutamine => Carbamoyl phosphate. 2 ATP + L-Glutamine + HCO3- + H2O <=> 2 ADP + Orthophosphate + L-Glutamate + Carbamoyl phosphate (R00575, EC 6.3.5.5). Catalysed by carbamoyl-phosphate synthase large subunit: carB (IT971_17375); carbamoyl-phosphate synthase small subunit: carA (IT971_17370).
(3) Carbamoyl phosphate => L-Citrulline. Carbamoyl phosphate + L-Ornithine <=> Orthophosphate + L-Citrulline (R01398, EC 2.1.3.3). Catalysed by ornithine carbamoyltransferase: argF (IT971_00120).
(4) L-Citrulline => N-(L-Arginino)succinate. Reaction R01954.
(5) N-(L-Arginino)succinate => L-Arginine. N-(L-Arginino)succinate <=> Fumarate + L-Arginine (R01086, EC 4.3.2.1). Catalysed by argininosuccinate lyase: argH (IT971_18810).
(6) L-Arginine => CO2 + Ammonia. Reaction R13308.

Further reactions
* N-Acetyl-L-glutamate => N-Acetyl-L-glutamate 5-phosphate. ATP + N-Acetyl-L-glutamate <=> ADP + N-Acetyl-L-glutamate 5-phosphate (R02649, EC 2.7.2.8). Catalysed by acetylglutamate kinase: argB (IT971_02645).
* L-Glutamine => Ammonia. L-Glutamine + H2O <=> L-Glutamate + Ammonia (R00256, EC 3.5.1.2, 6.3.5.5). Catalysed by carbamoyl-phosphate synthase large subunit: carB; carbamoyl-phosphate synthase small subunit: carA; phosphoribosylformylglycinamidine synthase subunit PurQ / glutaminase: purQ (IT971_16000).
* Urea => Ammonia + HCO3-. Urea + 2 H2O <=> HCO3- + 2 Ammonia (R13420, EC 3.5.1.5). Catalysed by urease subunit alpha: ureC (IT971_19440).
* 2-Oxoglutarate => L-Glutamate. L-Aspartate + 2-Oxoglutarate <=> Oxaloacetate + L-Glutamate (R00355, EC 2.6.1.1). Catalysed by aspartate aminotransferase: IT971_17470.

Modules complete in this genome
* Ornithine biosynthesis, glutamate => ornithine (M00028)
